Pathway: Metabolic pathways - Bacillus infantis (part 2 of 8)
KEGG pathway bif01100
Organism: Bacillus infantis (Prokaryotes > Bacteria > Bacilli > Bacillus)
Derived from the reference map by orthology, which does not show that the pathway is active here.

## De novo purine biosynthesis, PRPP + glutamine => IMP (module M00048, complete in this genome)
5) 2-(Formamido)-N1-(5'-phosphoribosyl)acetamidine <=> Aminoimidazole ribotide. ATP + 2-(Formamido)-N1-(5'-phosphoribosyl)acetamidine <=> ADP + Orthophosphate + Aminoimidazole ribotide (R04208, EC 6.3.3.1). Catalysed by phosphoribosylformylglycinamidine cyclo-ligase: N288_01700.
6) Aminoimidazole ribotide <=> 5-Carboxyamino-1-(5-phospho-D-ribosyl)imidazole. ATP + Aminoimidazole ribotide + HCO3- <=> ADP + Orthophosphate + 5-Carboxyamino-1-(5-phospho-D-ribosyl)imidazole (R07404, EC 6.3.4.18). Catalysed by 5-(carboxyamino)imidazole ribonucleotide synthase: N288_01665.
7) 5-Carboxyamino-1-(5-phospho-D-ribosyl)imidazole <=> 1-(5-Phospho-D-ribosyl)-5-amino-4-imidazolecarboxylate (R07405, EC 5.4.99.18). Catalysed by 5-(carboxyamino)imidazole ribonucleotide mutase: N288_01660.
8) 1-(5-Phospho-D-ribosyl)-5-amino-4-imidazolecarboxylate <=> 1-(5'-Phosphoribosyl)-5-amino-4-(N-succinocarboxamide)-imidazole. ATP + 1-(5-Phospho-D-ribosyl)-5-amino-4-imidazolecarboxylate + L-Aspartate <=> ADP + Orthophosphate + 1-(5'-Phosphoribosyl)-5-amino-4-(N-succinocarboxamide)-imidazole (R04591, EC 6.3.2.6). Catalysed by phosphoribosylaminoimidazole-succinocarboxamide synthase: N288_01675.
9) 1-(5'-Phosphoribosyl)-5-amino-4-(N-succinocarboxamide)-imidazole <=> 1-(5'-Phosphoribosyl)-5-amino-4-imidazolecarboxamide. 1-(5'-Phosphoribosyl)-5-amino-4-(N-succinocarboxamide)-imidazole <=> Fumarate + 1-(5'-Phosphoribosyl)-5-amino-4-imidazolecarboxamide (R04559, EC 4.3.2.2). Catalysed by adenylosuccinate lyase: N288_01670.
10) 1-(5'-Phosphoribosyl)-5-amino-4-imidazolecarboxamide <=> 1-(5'-Phosphoribosyl)-5-formamido-4-imidazolecarboxamide. 10-Formyltetrahydrofolate + 1-(5'-Phosphoribosyl)-5-amino-4-imidazolecarboxamide <=> Tetrahydrofolate + 1-(5'-Phosphoribosyl)-5-formamido-4-imidazolecarboxamide (R04560, EC 2.1.2.3). Catalysed by phosphoribosylaminoimidazolecarboxamide formyltransferase / IMP cyclohydrolase: N288_01710.
11) 1-(5'-Phosphoribosyl)-5-formamido-4-imidazolecarboxamide <=> IMP. IMP + H2O <=> 1-(5'-Phosphoribosyl)-5-formamido-4-imidazolecarboxamide (R01127, EC 3.5.4.10). Catalysed by phosphoribosylaminoimidazolecarboxamide formyltransferase / IMP cyclohydrolase: N288_01710.

## Methionine salvage pathway (module M00034, complete in this genome)
1) L-Methionine <=> S-Adenosyl-L-methionine. Orthophosphate + Diphosphate + S-Adenosyl-L-methionine <=> ATP + L-Methionine + H2O (R00177, EC 2.5.1.6). Catalysed by S-adenosylmethionine synthetase: N288_20220.
2) S-Adenosyl-L-methionine <=> S-Adenosylmethioninamine. S-Adenosyl-L-methionine + H+ <=> S-Adenosylmethioninamine + CO2 (R00178, EC 4.1.1.50). Catalysed by S-adenosylmethionine decarboxylase: N288_11980, N288_19540.
3) S-Adenosylmethioninamine <=> 5'-Methylthioadenosine. S-Adenosylmethioninamine + Putrescine <=> 5'-Methylthioadenosine + Spermidine (R01920, EC 2.5.1.16). Catalysed by spermidine synthase: N288_23995.
4) 5'-Methylthioadenosine <=> 5-Methylthio-D-ribose. 5'-Methylthioadenosine + H2O <=> Adenine + 5-Methylthio-D-ribose (R01401, EC 3.2.2.9). Catalysed by adenosylhomocysteine nucleosidase: N288_18665.
5) 5-Methylthio-D-ribose <=> S-Methyl-5-thio-D-ribose 1-phosphate. ATP + 5-Methylthio-D-ribose <=> ADP + S-Methyl-5-thio-D-ribose 1-phosphate (R04143, EC 2.7.1.100). Catalysed by 5-methylthioribose kinase: mtnK (N288_08380).
Alternative to steps 4-5: 5'-Methylthioadenosine <=> S-Methyl-5-thio-D-ribose 1-phosphate. 5'-Methylthioadenosine + Orthophosphate <=> Adenine + S-Methyl-5-thio-D-ribose 1-phosphate (R01402, EC 2.4.2.28). Catalysed by purine-nucleoside/S-methyl-5'-thioadenosine phosphorylase / adenosine deaminase: N288_09265.
6) S-Methyl-5-thio-D-ribose 1-phosphate <=> S-Methyl-5-thio-D-ribulose 1-phosphate (R04420, EC 5.3.1.23). Catalysed by methylthioribose-1-phosphate isomerase: mtnA (N288_11690).
7) S-Methyl-5-thio-D-ribulose 1-phosphate <=> 2,3-Diketo-5-methylthiopentyl-1-phosphate. S-Methyl-5-thio-D-ribulose 1-phosphate <=> 2,3-Diketo-5-methylthiopentyl-1-phosphate + H2O (R07392, EC 4.2.1.109). Catalysed by methylthioribulose-1-phosphate dehydratase: mtnB (N288_08405).
8) 2,3-Diketo-5-methylthiopentyl-1-phosphate <=> 2-Hydroxy-3-keto-5-methylthiopentenyl-1-phosphate (R07393, EC 5.3.2.5). Catalysed by 2,3-diketo-5-methylthiopentyl-1-phosphate enolase: mtnW (N288_08395).
9) 2-Hydroxy-3-keto-5-methylthiopentenyl-1-phosphate <=> 1,2-Dihydroxy-5-(methylthio)pent-1-en-3-one. 2-Hydroxy-3-keto-5-methylthiopentenyl-1-phosphate + H2O <=> 1,2-Dihydroxy-5-(methylthio)pent-1-en-3-one + Orthophosphate (R07394, EC 3.1.3.87). Catalysed by 2-hydroxy-3-keto-5-methylthiopentenyl-1-phosphate phosphatase: mtnX (N288_08400).
10) 1,2-Dihydroxy-5-(methylthio)pent-1-en-3-one <=> 4-Methylthio-2-oxobutanoic acid. 1,2-Dihydroxy-5-(methylthio)pent-1-en-3-one + Oxygen <=> 4-Methylthio-2-oxobutanoic acid + Formate (R07364, EC 1.13.11.54). Catalysed by 1,2-dihydroxy-3-keto-5-methylthiopentene dioxygenase: N288_08410.
11) 4-Methylthio-2-oxobutanoic acid => L-Methionine. L-Glutamine + 4-Methylthio-2-oxobutanoic acid <=> 2-Oxoglutaramate + L-Methionine (R12507, EC 2.6.1.117). Catalysed by L-glutamine---4-(methylsulfanyl)-2-oxobutanoate aminotransferase: N288_08390.

## Glycolysis (Embden-Meyerhof pathway), glucose => pyruvate (module M00001, complete in this genome)
1) alpha-D-Glucose <=> alpha-D-Glucose 6-phosphate. ATP + alpha-D-Glucose <=> ADP + alpha-D-Glucose 6-phosphate (R01786, EC 2.7.1.2). Catalysed by glucokinase: N288_14975, N288_18120.
2) alpha-D-Glucose 6-phosphate <=> D-Fructose 6-phosphate. Reaction R13199 (pgi), as in step 9 of module M00004.
3) D-Fructose 6-phosphate <=> D-Fructose 1,6-bisphosphate. ATP + D-Fructose 6-phosphate <=> ADP + D-Fructose 1,6-bisphosphate (R00756, EC 2.7.1.11). Catalysed by 6-phosphofructokinase 1: N288_19640.
4) D-Fructose 1,6-bisphosphate <=> Glycerone phosphate + D-Glyceraldehyde 3-phosphate (R01068, EC 4.1.2.13). Catalysed by fructose-bisphosphate aldolase, class II: N288_23890.
5) Glycerone phosphate <=> D-Glyceraldehyde 3-phosphate. D-Glyceraldehyde 3-phosphate <=> Glycerone phosphate (R01015, EC 5.3.1.1). Catalysed by triosephosphate isomerase (TIM): tpiA (N288_21595).
6) D-Glyceraldehyde 3-phosphate <=> 3-Phospho-D-glyceroyl phosphate. D-Glyceraldehyde 3-phosphate + Orthophosphate + NAD+ <=> 3-Phospho-D-glyceroyl phosphate + NADH + H+ (R01061, EC 1.2.1.12, 1.2.1.59). Catalysed by glyceraldehyde 3-phosphate dehydrogenase (phosphorylating): gapA (N288_21605); glyceraldehyde-3-phosphate dehydrogenase (NAD(P)+) (phosphorylating): gapA (N288_19545). Alternatively: D-Glyceraldehyde 3-phosphate + Orthophosphate + NADP+ <=> 3-Phospho-D-glyceroyl phosphate + NADPH + H+ (R01063, EC 1.2.1.59). Catalysed by glyceraldehyde-3-phosphate dehydrogenase (NAD(P)+) (phosphorylating): gapA.
7) 3-Phospho-D-glyceroyl phosphate <=> 3-Phospho-D-glycerate. ATP + 3-Phospho-D-glycerate <=> ADP + 3-Phospho-D-glyceroyl phosphate (R01512, EC 2.7.2.3). Catalysed by phosphoglycerate kinase: pgk (N288_21600).
8) 3-Phospho-D-glycerate <=> 2-Phospho-D-glycerate. 2-Phospho-D-glycerate <=> 3-Phospho-D-glycerate (R01518, EC 5.4.2.11, 5.4.2.12). Catalysed by 2,3-bisphosphoglycerate-dependent phosphoglycerate mutase: N288_01125, N288_02985, N288_13770, N288_17615; 2,3-bisphosphoglycerate-independent phosphoglycerate mutase: N288_21590.
9) 2-Phospho-D-glycerate <=> Phosphoenolpyruvate. 2-Phospho-D-glycerate <=> Phosphoenolpyruvate + H2O (R00658, EC 4.2.1.11). Catalysed by enolase 1/2/3: eno (N288_21585).
10) Phosphoenolpyruvate <=> Pyruvate. ATP + Pyruvate <=> ADP + Phosphoenolpyruvate (R00200, EC 2.7.1.40). Catalysed by pyruvate kinase: N288_19630.

## Histidine biosynthesis, PRPP => histidine (module M00026, complete in this genome)
1) 5-Phospho-alpha-D-ribose 1-diphosphate <=> 1-(5-Phospho-D-ribosyl)-ATP. 1-(5-Phospho-D-ribosyl)-ATP + Diphosphate <=> ATP + 5-Phospho-alpha-D-ribose 1-diphosphate (R01071, EC 2.4.2.17). Catalysed by ATP phosphoribosyltransferase: hisG (N288_21710); ATP phosphoribosyltransferase regulatory subunit: N288_21715.
2) 1-(5-Phospho-D-ribosyl)-ATP <=> Phosphoribosyl-AMP. 1-(5-Phospho-D-ribosyl)-ATP + H2O <=> Phosphoribosyl-AMP + Diphosphate (R04035, EC 3.6.1.31). Catalysed by phosphoribosyl-AMP cyclohydrolase / phosphoribosyl-ATP pyrophosphohydrolase: N288_21680.
3) Phosphoribosyl-AMP <=> 5-(5-Phospho-D-ribosylaminoformimino)-1-(5-phosphoribosyl)-imidazole-4-carboxamide. Phosphoribosyl-AMP + H2O <=> 5-(5-Phospho-D-ribosylaminoformimino)-1-(5-phosphoribosyl)-imidazole-4-carboxamide (R04037, EC 3.5.4.19). Catalysed by phosphoribosyl-AMP cyclohydrolase / phosphoribosyl-ATP pyrophosphohydrolase: N288_21680.
4) 5-(5-Phospho-D-ribosylaminoformimino)-1-(5-phosphoribosyl)-imidazole-4-carboxamide <=> N-(5'-Phospho-D-1'-ribulosylformimino)-5-amino-1-(5''-phospho-D-ribosyl)-4-imidazolecarboxamide (R04640, EC 5.3.1.16). Catalysed by phosphoribosylformimino-5-aminoimidazole carboxamide ribotide isomerase: N288_21690.
5) N-(5'-Phospho-D-1'-ribulosylformimino)-5-amino-1-(5''-phospho-D-ribosyl)-4-imidazolecarboxamide <=> D-erythro-1-(Imidazol-4-yl)glycerol 3-phosphate. N-(5'-Phospho-D-1'-ribulosylformimino)-5-amino-1-(5''-phospho-D-ribosyl)-4-imidazolecarboxamide + L-Glutamine <=> D-erythro-1-(Imidazol-4-yl)glycerol 3-phosphate + 1-(5'-Phosphoribosyl)-5-amino-4-imidazolecarboxamide + L-Glutamate (R04558, EC 4.3.2.10). Catalysed by imidazole glycerol-phosphate synthase subunit HisF: N288_21685; imidazole glycerol-phosphate synthase subunit HisH: hisH (N288_21695).
6) D-erythro-1-(Imidazol-4-yl)glycerol 3-phosphate <=> 3-(Imidazol-4-yl)-2-oxopropyl phosphate. D-erythro-1-(Imidazol-4-yl)glycerol 3-phosphate <=> 3-(Imidazol-4-yl)-2-oxopropyl phosphate + H2O (R03457, EC 4.2.1.19). Catalysed by imidazoleglycerol-phosphate dehydratase: N288_21700.
7) 3-(Imidazol-4-yl)-2-oxopropyl phosphate <=> L-Histidinol phosphate. L-Histidinol phosphate + 2-Oxoglutarate <=> 3-(Imidazol-4-yl)-2-oxopropyl phosphate + L-Glutamate (R03243, EC 2.6.1.9). Catalysed by histidinol-phosphate aminotransferase: N288_11540, N288_17010.
8) L-Histidinol phosphate <=> L-Histidinol. L-Histidinol phosphate + H2O <=> L-Histidinol + Orthophosphate (R03013, EC 3.1.3.15). Catalysed by histidinol-phosphatase (PHP family): N288_17275, N288_19835.
9) L-Histidinol <=> L-Histidinal. L-Histidinol + NAD+ <=> L-Histidinal + NADH + H+ (R03012, EC 1.1.1.23). Catalysed by histidinol dehydrogenase: N288_21705.
10) L-Histidinal <=> L-Histidine. L-Histidinal + H2O + NAD+ <=> L-Histidine + NADH + H+ (R01163, EC 1.1.1.23). Catalysed by histidinol dehydrogenase: N288_21705.

## Lysine biosynthesis, acetyl-DAP pathway, aspartate => lysine (module M00525, complete in this genome)
1) L-Aspartate <=> 4-Phospho-L-aspartate. ATP + L-Aspartate <=> ADP + 4-Phospho-L-aspartate (R00480, EC 2.7.2.4). Catalysed by aspartate kinase: N288_02845, N288_10025, N288_19375.
2) 4-Phospho-L-aspartate <=> L-Aspartate 4-semialdehyde. L-Aspartate 4-semialdehyde + Orthophosphate + NADP+ <=> 4-Phospho-L-aspartate + NADPH + H+ (R02291, EC 1.2.1.11). Catalysed by aspartate-semialdehyde dehydrogenase: N288_10020.
3) L-Aspartate 4-semialdehyde <=> (2S,4S)-4-Hydroxy-2,3,4,5-tetrahydrodipicolinate. L-Aspartate 4-semialdehyde + Pyruvate <=> (2S,4S)-4-Hydroxy-2,3,4,5-tetrahydrodipicolinate + H2O (R10147, EC 4.3.3.7). Catalysed by 4-hydroxy-tetrahydrodipicolinate synthase: N288_10030.
4) (2S,4S)-4-Hydroxy-2,3,4,5-tetrahydrodipicolinate <=> 2,3,4,5-Tetrahydrodipicolinate. 2,3,4,5-Tetrahydrodipicolinate + NAD+ + H2O <=> (2S,4S)-4-Hydroxy-2,3,4,5-tetrahydrodipicolinate + NADH + H+ (R04198, EC 1.17.1.8). Catalysed by 4-hydroxy-tetrahydrodipicolinate reductase: N288_16930. Alternatively: 2,3,4,5-Tetrahydrodipicolinate + NADP+ + H2O <=> (2S,4S)-4-Hydroxy-2,3,4,5-tetrahydrodipicolinate + NADPH + H+ (R04199, EC 1.17.1.8). Catalysed by 4-hydroxy-tetrahydrodipicolinate reductase: N288_16930.
5) 2,3,4,5-Tetrahydrodipicolinate <=> N-Acetyl-L-2-amino-6-oxopimelate. 2,3,4,5-Tetrahydrodipicolinate + Acetyl-CoA + H2O <=> N-Acetyl-L-2-amino-6-oxopimelate + CoA (R04364, EC 2.3.1.89). Catalysed by tetrahydrodipicolinate N-acetyltransferase: N288_08695.
6) N-Acetyl-L-2-amino-6-oxopimelate <=> N6-Acetyl-LL-2,6-diaminoheptanedioate. N6-Acetyl-LL-2,6-diaminoheptanedioate + 2-Oxoglutarate <=> N-Acetyl-L-2-amino-6-oxopimelate + L-Glutamate (R04467, EC 2.6.1.-). Catalysed by aminotransferase: N288_08565.
7) N6-Acetyl-LL-2,6-diaminoheptanedioate <=> LL-2,6-Diaminoheptanedioate. N6-Acetyl-LL-2,6-diaminoheptanedioate + H2O <=> Acetate + LL-2,6-Diaminoheptanedioate (R02733, EC 3.5.1.47). Catalysed by N-acetyldiaminopimelate deacetylase: N288_08700.
8) LL-2,6-Diaminoheptanedioate <=> meso-2,6-Diaminoheptanedioate (R02735, EC 5.1.1.7). Catalysed by diaminopimelate epimerase: N288_15910.
9) meso-2,6-Diaminoheptanedioate <=> L-Lysine. meso-2,6-Diaminoheptanedioate <=> L-Lysine + CO2 (R00451, EC 4.1.1.20). Catalysed by diaminopimelate decarboxylase: N288_17400.

## Riboflavin biosynthesis, plants and bacteria, GTP => riboflavin/FMN/FAD (module M00125, complete in this genome)
1) GTP <=> 2,5-Diamino-6-(5-phospho-D-ribosylamino)pyrimidin-4(3H)-one. GTP + 4 H2O <=> Formate + 2,5-Diamino-6-(5-phospho-D-ribosylamino)pyrimidin-4(3H)-one + 2 Orthophosphate (R00425, EC 3.5.4.25). Catalysed by 3,4-dihydroxy 2-butanone 4-phosphate synthase / GTP cyclohydrolase II: N288_15935.
2) 2,5-Diamino-6-(5-phospho-D-ribosylamino)pyrimidin-4(3H)-one <=> 5-Amino-6-(5'-phosphoribosylamino)uracil. 2,5-Diamino-6-(5-phospho-D-ribosylamino)pyrimidin-4(3H)-one + H2O <=> 5-Amino-6-(5'-phosphoribosylamino)uracil + Ammonia (R03459, EC 3.5.4.26). Catalysed by diaminohydroxyphosphoribosylaminopyrimidine deaminase / 5-amino-6-(5-phosphoribosylamino)uracil reductase: N288_15945.
3) 5-Amino-6-(5'-phosphoribosylamino)uracil <=> 5-Amino-6-(5'-phospho-D-ribitylamino)uracil. 5-Amino-6-(5'-phospho-D-ribitylamino)uracil + NADP+ <=> 5-Amino-6-(5'-phosphoribosylamino)uracil + NADPH + H+ (R03458, EC 1.1.1.193). Catalysed by diaminohydroxyphosphoribosylaminopyrimidine deaminase / 5-amino-6-(5-phosphoribosylamino)uracil reductase: N288_15945.
4) 5-Amino-6-(5'-phospho-D-ribitylamino)uracil <=> 5-Amino-6-(1-D-ribitylamino)uracil. 5-Amino-6-(5'-phospho-D-ribitylamino)uracil + H2O <=> 5-Amino-6-(1-D-ribitylamino)uracil + Orthophosphate (R07280, EC 3.1.3.104). Catalysed by 5-amino-6-(5-phospho-D-ribitylamino)uracil phosphatase: N288_07445, N288_15465.
5) New starting compound: D-Ribulose 5-phosphate <=> L-3,4-Dihydroxybutan-2-one 4-phosphate. D-Ribulose 5-phosphate <=> L-3,4-Dihydroxybutan-2-one 4-phosphate + Formate (R07281, EC 4.1.99.12). Catalysed by 3,4-dihydroxy 2-butanone 4-phosphate synthase / GTP cyclohydrolase II: N288_15935.
6) 5-Amino-6-(1-D-ribitylamino)uracil + L-3,4-Dihydroxybutan-2-one 4-phosphate <=> 6,7-Dimethyl-8-(D-ribityl)lumazine. 5-Amino-6-(1-D-ribitylamino)uracil + L-3,4-Dihydroxybutan-2-one 4-phosphate <=> 6,7-Dimethyl-8-(D-ribityl)lumazine + 2 H2O + Orthophosphate (R04457, EC 2.5.1.78). Catalysed by 6,7-dimethyl-8-ribityllumazine synthase: ribH (N288_15930).
7) 6,7-Dimethyl-8-(D-ribityl)lumazine <=> Riboflavin. 2 6,7-Dimethyl-8-(D-ribityl)lumazine <=> Riboflavin + 5-Amino-6-(1-D-ribitylamino)uracil (R00066, EC 2.5.1.9). Catalysed by riboflavin synthase: N288_15940.
8) Riboflavin <=> FMN. ATP + Riboflavin <=> ADP + FMN (R00549, EC 2.7.1.26). Catalysed by riboflavin kinase / FMN adenylyltransferase: N288_09965.
9) FMN <=> FAD. ATP + FMN <=> Diphosphate + FAD (R00161, EC 2.7.7.2). Catalysed by riboflavin kinase / FMN adenylyltransferase: N288_09965.

## Gluconeogenesis, oxaloacetate => fructose-6P (module M00003, complete in this genome)
1) Oxaloacetate <=> Phosphoenolpyruvate. ATP + Oxaloacetate <=> ADP + Phosphoenolpyruvate + CO2 (R00341, EC 4.1.1.49). Catalysed by phosphoenolpyruvate carboxykinase (ATP): N288_20270.
2) Phosphoenolpyruvate <=> 2-Phospho-D-glycerate. Reaction R00658 (eno), as in step 9 of module M00001.
3) 2-Phospho-D-glycerate <=> 3-Phospho-D-glycerate. Reaction R01518 (N288_01125, N288_02985, N288_13770, N288_17615, N288_21590), as in step 8 of module M00001.
4) 3-Phospho-D-glycerate <=> 3-Phospho-D-glyceroyl phosphate. Reaction R01512 (pgk), as in step 7 of module M00001.
5) 3-Phospho-D-glyceroyl phosphate <=> D-Glyceraldehyde 3-phosphate. Reaction R01061 (gapA), as in step 6 of module M00001. Alternatively: Reaction R01063 (gapA), as in step 6 of module M00001.
6) D-Glyceraldehyde 3-phosphate <=> Glycerone phosphate. Reaction R01015 (tpiA), as in step 5 of module M00001.
7) Glycerone phosphate + D-Glyceraldehyde 3-phosphate <=> D-Fructose 1,6-bisphosphate. Reaction R01068 (N288_23890), as in step 4 of module M00001.
8) D-Fructose 1,6-bisphosphate <=> D-Fructose 6-phosphate. D-Fructose 1,6-bisphosphate + H2O <=> D-Fructose 6-phosphate + Orthophosphate (R00762, EC 3.1.3.11). Catalysed by fructose-1,6-bisphosphatase II: glpX (N288_23875).

## Menaquinone biosynthesis, chorismate (+ polyprenyl-PP) => menaquinol (module M00116, complete in this genome)
1) Chorismate <=> Isochorismate (R01717, EC 5.4.4.2). Catalysed by menaquinone-specific isochorismate synthase: N288_20420.
2) Isochorismate <=> 2-Succinyl-5-enolpyruvyl-6-hydroxy-3-cyclohexene-1-carboxylate. Isochorismate + 2-Oxoglutarate <=> 2-Succinyl-5-enolpyruvyl-6-hydroxy-3-cyclohexene-1-carboxylate + CO2 (R08165, EC 2.2.1.9). Catalysed by 2-succinyl-5-enolpyruvyl-6-hydroxy-3-cyclohexene-1-carboxylate synthase: N288_20415.
3) 2-Succinyl-5-enolpyruvyl-6-hydroxy-3-cyclohexene-1-carboxylate <=> (1R,6R)-6-Hydroxy-2-succinylcyclohexa-2,4-diene-1-carboxylate. 2-Succinyl-5-enolpyruvyl-6-hydroxy-3-cyclohexene-1-carboxylate <=> (1R,6R)-6-Hydroxy-2-succinylcyclohexa-2,4-diene-1-carboxylate + Pyruvate (R08166, EC 4.2.99.20). Catalysed by 2-succinyl-6-hydroxy-2,4-cyclohexadiene-1-carboxylate synthase: N288_20410.
4) (1R,6R)-6-Hydroxy-2-succinylcyclohexa-2,4-diene-1-carboxylate <=> 2-Succinylbenzoate. 2-Succinylbenzoate + H2O <=> (1R,6R)-6-Hydroxy-2-succinylcyclohexa-2,4-diene-1-carboxylate (R04031, EC 4.2.1.113). Catalysed by o-succinylbenzoate synthase: N288_20395.
5) 2-Succinylbenzoate <=> 2-Succinylbenzoyl-CoA. ATP + 2-Succinylbenzoate + CoA <=> AMP + Diphosphate + 2-Succinylbenzoyl-CoA (R04030, EC 6.2.1.26). Catalysed by o-succinylbenzoate---CoA ligase: N288_20400.
6) 2-Succinylbenzoyl-CoA <=> 1,4-Dihydroxy-2-naphthoyl-CoA. 2-Succinylbenzoyl-CoA <=> 1,4-Dihydroxy-2-naphthoyl-CoA + H2O (R07263, EC 4.1.3.36). Catalysed by naphthoate synthase: N288_20405.
7) 1,4-Dihydroxy-2-naphthoyl-CoA <=> 1,4-Dihydroxy-2-naphthoate. 1,4-Dihydroxy-2-naphthoyl-CoA + H2O <=> 1,4-Dihydroxy-2-naphthoate + CoA (R07262, EC 3.1.2.28). Catalysed by 1,4-dihydroxy-2-naphthoyl-CoA hydrolase: N288_20800.
8) 1,4-Dihydroxy-2-naphthoate + all-trans-Polyprenyl diphosphate <=> Demethylmenaquinol. all-trans-Polyprenyl diphosphate + 1,4-Dihydroxy-2-naphthoate <=> Demethylmenaquinol + Diphosphate + CO2 (R10757, EC 2.5.1.74). Catalysed by 1,4-dihydroxy-2-naphthoate polyprenyltransferase: N288_20425.
9) Demethylmenaquinol <=> Menaquinol. Demethylmenaquinol + S-Adenosyl-L-methionine <=> Menaquinol + S-Adenosyl-L-homocysteine (R09736, EC 2.1.1.163). Catalysed by demethylmenaquinone methyltransferase / 2-methoxy-6-polyprenyl-1,4-benzoquinol methylase: N288_17045.

## Methionine biosynthesis, aspartate => homoserine => methionine (module M00017, complete in this genome)
1) L-Aspartate <=> 4-Phospho-L-aspartate. Reaction R00480 (N288_02845, N288_10025, N288_19375), as in step 1 of module M00525.
2) 4-Phospho-L-aspartate <=> L-Aspartate 4-semialdehyde. Reaction R02291 (N288_10020), as in step 2 of module M00525.
3) L-Aspartate 4-semialdehyde <=> L-Homoserine. L-Homoserine + NAD+ <=> L-Aspartate 4-semialdehyde + NADH + H+ (R01773, EC 1.1.1.3). Catalysed by homoserine dehydrogenase: N288_20980. Alternatively: L-Homoserine + NADP+ <=> L-Aspartate 4-semialdehyde + NADPH + H+ (R01775, EC 1.1.1.3). Catalysed by homoserine dehydrogenase: N288_20980.
4) L-Homoserine <=> O-Succinyl-L-homoserine. Succinyl-CoA + L-Homoserine <=> CoA + O-Succinyl-L-homoserine (R01777, EC 2.3.1.46). Catalysed by homoserine O-acetyltransferase/O-succinyltransferase: N288_25250; homoserine O-succinyltransferase/O-acetyltransferase: N288_16495.
5) O-Succinyl-L-homoserine <=> L-Cystathionine. O-Succinyl-L-homoserine + L-Cysteine <=> L-Cystathionine + Succinate (R03260, EC 2.5.1.48). Catalysed by cystathionine gamma-synthase: N288_12465.
6) From the product of step 3: L-Homoserine <=> O-Phospho-L-homoserine. ATP + L-Homoserine <=> ADP + O-Phospho-L-homoserine (R01771, EC 2.7.1.39). Catalysed by homoserine kinase: N288_20970.
7) O-Phospho-L-homoserine <=> L-Cystathionine. Reaction R13363. No gene is listed for this step.
8) L-Cystathionine <=> L-Homocysteine. L-Cystathionine + H2O <=> L-Homocysteine + Ammonia + Pyruvate (R01286, EC 4.4.1.13). Catalysed by cysteine-S-conjugate beta-lyase: N288_12470; cysteine-S-conjugate beta-lyase: N288_20720.
9) L-Homocysteine <=> L-Methionine. 5-Methyltetrahydrofolate + L-Homocysteine <=> Tetrahydrofolate + L-Methionine (R00946, EC 2.1.1.13). Catalysed by 5-methyltetrahydrofolate--homocysteine methyltransferase: N288_12480; methionine synthase / methylenetetrahydrofolate reductase (NADH): N288_12475.

## C5 isoprenoid biosynthesis, non-mevalonate pathway (module M00096, complete in this genome)
1) D-Glyceraldehyde 3-phosphate + Pyruvate <=> 1-Deoxy-D-xylulose 5-phosphate. Pyruvate + D-Glyceraldehyde 3-phosphate <=> 1-Deoxy-D-xylulose 5-phosphate + CO2 (R05636, EC 2.2.1.7). Catalysed by 1-deoxy-D-xylulose-5-phosphate synthase: N288_17805.
2) 1-Deoxy-D-xylulose 5-phosphate <=> 2-C-Methyl-D-erythritol 4-phosphate. 2-C-Methyl-D-erythritol 4-phosphate + NADP+ <=> 1-Deoxy-D-xylulose 5-phosphate + NADPH + H+ (R05688, EC 1.1.1.267). Catalysed by 1-deoxy-D-xylulose-5-phosphate reductoisomerase: N288_09890.
3) 2-C-Methyl-D-erythritol 4-phosphate <=> 4-(Cytidine 5'-diphospho)-2-C-methyl-D-erythritol. 2-C-Methyl-D-erythritol 4-phosphate + CTP <=> 4-(Cytidine 5'-diphospho)-2-C-methyl-D-erythritol + Diphosphate (R05633, EC 2.7.7.60). Catalysed by 2-C-methyl-D-erythritol 4-phosphate cytidylyltransferase: N288_00620.
4) 4-(Cytidine 5'-diphospho)-2-C-methyl-D-erythritol <=> 2-Phospho-4-(cytidine 5'-diphospho)-2-C-methyl-D-erythritol. 4-(Cytidine 5'-diphospho)-2-C-methyl-D-erythritol + ATP <=> 2-Phospho-4-(cytidine 5'-diphospho)-2-C-methyl-D-erythritol + ADP (R05634, EC 2.7.1.148). Catalysed by 4-diphosphocytidyl-2-C-methyl-D-erythritol kinase: ipk (N288_00305).
5) 2-Phospho-4-(cytidine 5'-diphospho)-2-C-methyl-D-erythritol <=> 2-C-Methyl-D-erythritol 2,4-cyclodiphosphate. 2-Phospho-4-(cytidine 5'-diphospho)-2-C-methyl-D-erythritol <=> 2-C-Methyl-D-erythritol 2,4-cyclodiphosphate + CMP (R05637, EC 4.6.1.12). Catalysed by 2-C-methyl-D-erythritol 2,4-cyclodiphosphate synthase: ispF (N288_00625).
6) 2-C-Methyl-D-erythritol 2,4-cyclodiphosphate <=> 1-Hydroxy-2-methyl-2-butenyl 4-diphosphate. 2-C-Methyl-D-erythritol 2,4-cyclodiphosphate + 2 Reduced ferredoxin <=> 1-Hydroxy-2-methyl-2-butenyl 4-diphosphate + H2O + 2 Oxidized ferredoxin (R08689, EC 1.17.7.1). Catalysed by (E)-4-hydroxy-3-methylbut-2-enyl-diphosphate synthase: N288_18260. Alternatively: 1-Hydroxy-2-methyl-2-butenyl 4-diphosphate + H2O + Oxidized flavodoxin <=> 2-C-Methyl-D-erythritol 2,4-cyclodiphosphate + Reduced flavodoxin (R10859, EC 1.17.7.3). Catalysed by (E)-4-hydroxy-3-methylbut-2-enyl-diphosphate synthase: N288_18260.
7) 1-Hydroxy-2-methyl-2-butenyl 4-diphosphate <=> Isopentenyl diphosphate. 1-Hydroxy-2-methyl-2-butenyl 4-diphosphate + 2 Reduced ferredoxin + 2 H+ <=> Isopentenyl diphosphate + 2 Oxidized ferredoxin + H2O (R05884, EC 1.17.7.4). Catalysed by 4-hydroxy-3-methylbut-2-en-1-yl diphosphate reductase: N288_18315.
8) Isopentenyl diphosphate <=> Dimethylallyl diphosphate (R01123, EC 5.3.3.2). Catalysed by isopentenyl-diphosphate Delta-isomerase: N288_17120.

## Heme biosynthesis, bacteria, glutamyl-tRNA => coproporphyrin III => heme (module M00926, complete in this genome)
1) L-Glutamyl-tRNA(Glu) <=> (S)-4-Amino-5-oxopentanoate. L-Glutamyl-tRNA(Glu) + NADPH + H+ <=> (S)-4-Amino-5-oxopentanoate + tRNA(Glu) + NADP+ (R04109, EC 1.2.1.70). Catalysed by glutamyl-tRNA reductase: N288_19205.
2) (S)-4-Amino-5-oxopentanoate <=> 5-Aminolevulinate. 5-Aminolevulinate <=> (S)-4-Amino-5-oxopentanoate (R02272, EC 5.4.3.8). Catalysed by glutamate-1-semialdehyde 2,1-aminomutase: N288_05730, N288_19180.
3) 5-Aminolevulinate <=> Porphobilinogen. 2 5-Aminolevulinate <=> Porphobilinogen + 2 H2O (R00036, EC 4.2.1.24). Catalysed by porphobilinogen synthase: N288_19185.
4) Porphobilinogen <=> Hydroxymethylbilane. 4 Porphobilinogen + H2O <=> Hydroxymethylbilane + 4 Ammonia (R00084, EC 2.5.1.61). Catalysed by hydroxymethylbilane synthase: N288_19195.
5) Hydroxymethylbilane <=> Uroporphyrinogen III. Hydroxymethylbilane <=> Uroporphyrinogen III + H2O (R03165, EC 4.2.1.75). Catalysed by uroporphyrinogen-III synthase: N288_19190.
6) Uroporphyrinogen III <=> Coproporphyrinogen III. Uroporphyrinogen III <=> Coproporphyrinogen III + 4 CO2 (R03197, EC 4.1.1.37). Catalysed by uroporphyrinogen decarboxylase: hemE (N288_07000).
7) Coproporphyrinogen III <=> Coproporphyrin III. Coproporphyrinogen III + 3 Oxygen <=> Coproporphyrin III + 3 Hydrogen peroxide (R04178, EC 1.3.3.15). Catalysed by protoporphyrinogen/coproporphyrinogen III oxidase: N288_06710.
8) Coproporphyrin III <=> Fe-coproporphyrin III. Fe-coproporphyrin III + 2 H+ <=> Coproporphyrin III + Fe2+ (R11329, EC 4.99.1.9). Catalysed by protoporphyrin/coproporphyrin ferrochelatase: N288_07005.
9) Fe-coproporphyrin III <=> Heme. Fe-coproporphyrin III + 2 Hydrogen peroxide <=> Heme + 2 CO2 + 4 H2O (R11522, EC 1.3.98.5). Catalysed by hydrogen peroxide-dependent heme synthase: N288_24050.

## Deoxyribonucleotide biosynthesis, ADP/GDP/CDP/UDP => dATP/dGTP/dCTP/dUTP (module M00053, complete in this genome)
1) ADP <=> dADP. dADP + Thioredoxin disulfide + H2O <=> Thioredoxin + ADP (R02017, EC 1.17.4.1). Catalysed by ribonucleoside-diphosphate reductase alpha chain: N288_15705, N288_17955; ribonucleoside-diphosphate reductase beta chain: N288_15710.
2) dADP <=> dATP. ATP + dADP <=> ADP + dATP (R01137, EC 2.7.4.6). Catalysed by nucleoside-diphosphate kinase: N288_17035.
3) New starting compound: GDP <=> dGDP. dGDP + Thioredoxin disulfide + H2O <=> GDP + Thioredoxin (R02019, EC 1.17.4.1). Catalysed by ribonucleoside-diphosphate reductase alpha chain: N288_15705, N288_17955; ribonucleoside-diphosphate reductase beta chain: N288_15710.
4) dGDP <=> dGTP. ATP + dGDP <=> ADP + dGTP (R01857, EC 2.7.4.6). Catalysed by nucleoside-diphosphate kinase: N288_17035.
5) New starting compound: CDP <=> dCDP. dCDP + Thioredoxin disulfide + H2O <=> Thioredoxin + CDP (R02024, EC 1.17.4.1). Catalysed by ribonucleoside-diphosphate reductase alpha chain: N288_15705, N288_17955; ribonucleoside-diphosphate reductase beta chain: N288_15710.
6) dCDP <=> dCTP. ATP + dCDP <=> ADP + dCTP (R02326, EC 2.7.4.6). Catalysed by nucleoside-diphosphate kinase: N288_17035.
7) New starting compound: UDP <=> dUDP. dUDP + Thioredoxin disulfide + H2O <=> Thioredoxin + UDP (R02018, EC 1.17.4.1). Catalysed by ribonucleoside-diphosphate reductase alpha chain: N288_15705, N288_17955; ribonucleoside-diphosphate reductase beta chain: N288_15710.
8) dUDP <=> dUTP. ATP + dUDP <=> ADP + dUTP (R02331, EC 2.7.4.6). Catalysed by nucleoside-diphosphate kinase: N288_17035.

## Siroheme biosynthesis, glutamyl-tRNA => siroheme (module M00846, complete in this genome)
1) L-Glutamyl-tRNA(Glu) <=> (S)-4-Amino-5-oxopentanoate. Reaction R04109 (N288_19205), as in step 1 of module M00926.
2) (S)-4-Amino-5-oxopentanoate <=> 5-Aminolevulinate. Reaction R02272 (N288_05730, N288_19180), as in step 2 of module M00926.
3) 5-Aminolevulinate <=> Porphobilinogen. Reaction R00036 (N288_19185), as in step 3 of module M00926.
4) Porphobilinogen <=> Hydroxymethylbilane. Reaction R00084 (N288_19195), as in step 4 of module M00926.
5) Hydroxymethylbilane <=> Uroporphyrinogen III. Reaction R03165 (N288_19190), as in step 5 of module M00926.
6) Uroporphyrinogen III <=> Precorrin 2. 2 S-Adenosyl-L-methionine + Uroporphyrinogen III <=> 2 S-Adenosyl-L-homocysteine + Precorrin 2 (R03194, EC 2.1.1.107). Catalysed by uroporphyrin-III C-methyltransferase: N288_13260.
7) Precorrin 2 <=> Sirohydrochlorin. Precorrin 2 + NAD+ <=> Sirohydrochlorin + NADH + H+ (R03947, EC 1.3.1.76). Catalysed by precorrin-2 dehydrogenase: N288_13250.
8) Sirohydrochlorin <=> Siroheme. Siroheme + 2 H+ <=> Fe2+ + Sirohydrochlorin (R02864, EC 4.99.1.4). Catalysed by sirohydrochlorin ferrochelatase: N288_13255.

## PreQ1 biosynthesis, GTP => 7-Aminomethyl-7-deazaguanine (module M00988, complete in this genome)
1) GTP <=> Formamidopyrimidine nucleoside triphosphate. Reaction R00428 (N288_17060), as in step 1 of module M00126.
2) Formamidopyrimidine nucleoside triphosphate <=> 2,5-Diaminopyrimidine nucleoside triphosphate. Reaction R05046 (N288_17060), as in step 2 of module M00126.
3) 2,5-Diaminopyrimidine nucleoside triphosphate <=> 2,5-Diamino-6-(5'-triphosphoryl-3',4'-trihydroxy-2'-oxopentyl)-amino-4-oxopyrimidine. Reaction R05048 (N288_17060), as in step 3 of module M00126.
4) 2,5-Diamino-6-(5'-triphosphoryl-3',4'-trihydroxy-2'-oxopentyl)-amino-4-oxopyrimidine <=> 7,8-Dihydroneopterin 3'-triphosphate. Reaction R04639 (N288_17060), as in step 4 of module M00126.
5) 7,8-Dihydroneopterin 3'-triphosphate <=> 6-Carboxy-5,6,7,8-tetrahydropterin. 7,8-Dihydroneopterin 3'-triphosphate + H2O <=> 6-Carboxy-5,6,7,8-tetrahydropterin + Acetaldehyde + Triphosphate (R09959, EC 4.1.2.50). Catalysed by 6-pyruvoyltetrahydropterin/6-carboxytetrahydropterin synthase: N288_12915.
6) 6-Carboxy-5,6,7,8-tetrahydropterin <=> 7-Carboxy-7-carbaguanine. 6-Carboxy-5,6,7,8-tetrahydropterin <=> 7-Carboxy-7-carbaguanine + Ammonia (R10002, EC 4.3.99.3). Catalysed by 7-carboxy-7-deazaguanine synthase: N288_12910.
7) 7-Carboxy-7-carbaguanine <=> 7-Cyano-7-carbaguanine. 2 ATP + Ammonia + 7-Carboxy-7-carbaguanine <=> 2 AMP + 2 Diphosphate + 7-Cyano-7-carbaguanine (R09978, EC 6.3.4.20). Catalysed by 7-cyano-7-deazaguanine synthase: N288_12920.
